Path2Models BMID000000141244: Retinol metabolism
Organism: Salmonella enterica subsp. enterica serovar Typhimurium str. 798
2 reactions and 2 genes.
The model assigns no subsystems; reactions are grouped by the KEGG pathway of their KEGG reaction, so a group may be only a fragment of its pathway. Arrows are two-way because the pipeline did not curate directions.

- H(+) + NADH(2-) + retinal <=> all-trans-retinol + NAD(+) in the intracellular. retinol:NAD+ oxidoreductase (EC 1.1.1.1, 1.1.1.105), encoded by UMN798_1641 or UMN798_1704.
- H(+) + retinal + NADPH <=> all-trans-retinol + NADP(+) in the intracellular. retinol: NADP+ oxidoreductase (EC 1.1.1.-, 1.1.1.105, 1.1.1.300), encoded by UMN798_1641 or UMN798_1704.

Genes: UMN798_1641, UMN798_1704